One subsystem of AGORA2 Enterococcus faecalis ERV37, a genome-scale metabolic model of Enterococcus faecalis ERV37, version 2.01: 9 reactions and 14 genes.

1. Lysine biosynthesis AAA pathway 2/AcetylCoA to Lysine
   N2-Acetyl-L-aminoadipyl-delta-phosphate + NADPH → N2-Acetyl-L-aminoadipate semialdehyde + NADP+ + phosphate  (cytosol)
   Genes: HMPREF1333_RS08495 or WP_002382160.1

2. N2-(D-1-carboxylethyl)-L-lysine:NADP+ oxidoreductase (L-lysine-forming)
   H2O + Lysopine + NADP+ ⇌ H+ + L-lysine + NADPH + Pyruvate  (cytosol)
   Genes: HMPREF1333_RS04020 or HMPREF1333_RS12655 or WP_002382757.1 or WP_002383380.1

3. lysine decarboxylase, EC 4.1.1.18
   H+ + L-lysine → 1,5-Diaminopentane + CO2  (cytosol)

4. 4-hydroxy-tetrahydrodipicolinate synthase
   L-Aspartate 4-semialdehyde + Pyruvate ⇌ 4-hydroxy-tetrahydrodipicolinate + H2O + H+  (cytosol)
   Genes: 1134790.3.2246.peg or 1134790.3.871.peg

5. 4-hydroxy-tetrahydrodipicolinate reductase
   4-hydroxy-tetrahydrodipicolinate + H+ + NADH ⇌ H2O + NAD+ + 2,3,4,5-Tetrahydrodipicolinate  (cytosol)
   Genes: 1134790.3.2785.peg

6. L,L-diaminopimelate aminotransferase (irreversible)
   L-glutamate + H2O + H+ + 2,3,4,5-Tetrahydrodipicolinate → LL-2,6-Diaminoheptanedioate + 2-Oxoglutarate  (cytosol)
   Genes: 1134790.3.920.peg

7. diaminopimelate epimerase, EC 5.1.1.7
   LL-2,6-Diaminoheptanedioate ⇌ meso-2,6-Diaminoheptanedioate  (cytosol)
   Genes: WP_002361202.1 or HMPREF1333_RS12280

8. Acetyl-L,L-diaminopimelate aminotransferase, EC 2.6.1.-
   2-Oxoglutarate + N6-Acetyl-LL-2,6-diaminoheptanedioate ⇌ N Acetyl L 2 amino 6 oxopimelate + L-glutamate  (cytosol)
   Genes: 1134790.3.919.peg

9. N-acetyl-L,L-diaminopimelate deacetylase irreversible
   H2O + N6-Acetyl-LL-2,6-diaminoheptanedioate → LL-2,6-Diaminoheptanedioate + Acetate  (cytosol)
   Genes: 1134790.3.1589_17.peg

Subsystem: Lysine metabolism